One subsystem of Generated by homology with MetaCyc database (JunGeng/Microbiota-D3), a genome-scale metabolic model of Pseudoflavonifractor capillosus ATCC 29799: 3 reactions and 3 genes.

reaction | equation | compartment | EC | gene rule | PMID
glycerol-3-phosphate dehydrogenase | glycerone phosphate + NADH-P-OR-NOP + H+ -> sn-glycerol 3-phosphate + NAD(P)+ | system | 1.1.1.94 | WP_006572652.1 | -
ADP-glucose pyrophosphorylase;glucose 1-phosphate adenylyltransferase;glucose-1-phosphate adenylyltransferase | ATP + alpha-D-glucopyranose 1-phosphate + H+ -> ADP-alpha-D-glucose + diphosphate | system | 2.7.7.27 | WP_006573331.1 | -
phosphoglucomutase;alpha-phosphoglucomutase | alpha-D-glucopyranose 1-phosphate <-> D-glucose-6-phosphate | system | 5.4.2.2 | WP_006570864.1 | -

Genes: WP_006572652.1, WP_006573331.1, WP_006570864.1

Subsystem: glucosylglycerol biosynthesis